Carbon metabolism - Lysobacter antibioticus 76
KEGG pathway lab01200
Organism: Lysobacter antibioticus 76 (Prokaryotes > Bacteria > other Gammaproteobacteria > Lysobacter)
Genes are placed on KEGG's reference pathway by orthology. The organism may not use every step.
Class: Pathway map

## Pentose phosphate pathway (Pentose phosphate cycle) (module M00004, complete in this genome)
1. beta-D-Glucose 6-phosphate => D-Glucono-1,5-lactone 6-phosphate. beta-D-Glucose 6-phosphate + NADP+ <=> D-Glucono-1,5-lactone 6-phosphate + NADPH + H+ (R02736, EC 1.1.1.363, 1.1.1.49). Catalysed by glucose-6-phosphate 1-dehydrogenase: zwf (LA76x_2449), zwf (LA76x_4870). Alternatively: beta-D-Glucose 6-phosphate + NAD+ <=> D-Glucono-1,5-lactone 6-phosphate + NADH + H+ (R10907, EC 1.1.1.363). Catalysed by glucose-6-phosphate 1-dehydrogenase: zwf.
2. D-Glucono-1,5-lactone 6-phosphate => 6-Phospho-D-gluconate. D-Glucono-1,5-lactone 6-phosphate + H2O <=> 6-Phospho-D-gluconate (R02035, EC 3.1.1.31). Catalysed by 6-phosphogluconolactonase: LA76x_2447, pgl (LA76x_4869).
3. 6-Phospho-D-gluconate => D-Ribulose 5-phosphate. 6-Phospho-D-gluconate + NADP+ <=> D-Ribulose 5-phosphate + CO2 + NADPH + H+ (R01528, EC 1.1.1.44). Catalysed by 6-phosphogluconate dehydrogenase: gnd (LA76x_0930). Alternatively: 6-Phospho-D-gluconate + NAD+ <=> D-Ribulose 5-phosphate + CO2 + NADH + H+ (R10221, EC 1.1.1.343). Catalysed by 6-phosphogluconate dehydrogenase: gnd.
4. D-Ribulose 5-phosphate <=> D-Xylulose 5-phosphate (R01529, EC 5.1.3.1). Catalysed by ribulose-phosphate 3-epimerase: rpe (LA76x_1031).
5. From the product of step 3: D-Ribulose 5-phosphate <=> D-Ribose 5-phosphate. D-Ribose 5-phosphate <=> D-Ribulose 5-phosphate (R01056, EC 5.3.1.6). Catalysed by ribose 5-phosphate isomerase A: rpiA (LA76x_4196).
6. D-Ribose 5-phosphate + D-Xylulose 5-phosphate <=> Sedoheptulose 7-phosphate + D-Glyceraldehyde 3-phosphate. Sedoheptulose 7-phosphate + D-Glyceraldehyde 3-phosphate <=> D-Ribose 5-phosphate + D-Xylulose 5-phosphate (R01641, EC 2.2.1.1). Catalysed by transketolase: tkt (LA76x_4143).
7. Sedoheptulose 7-phosphate + D-Glyceraldehyde 3-phosphate <=> D-Erythrose 4-phosphate + D-Fructose 6-phosphate (R08575, EC 2.2.1.2). Catalysed by transaldolase: tal (LA76x_0338).
8. D-Erythrose 4-phosphate + D-Xylulose 5-phosphate <=> D-Fructose 6-phosphate + D-Glyceraldehyde 3-phosphate. D-Fructose 6-phosphate + D-Glyceraldehyde 3-phosphate <=> D-Erythrose 4-phosphate + D-Xylulose 5-phosphate (R01067, EC 2.2.1.1). Catalysed by transketolase: tkt.
9. D-Fructose 6-phosphate <=> alpha-D-Glucose 6-phosphate. alpha-D-Glucose 6-phosphate <=> D-Fructose 6-phosphate (R13199, EC 5.3.1.9). Catalysed by glucose-6-phosphate isomerase: pgi (LA76x_2066).
10. alpha-D-Glucose 6-phosphate <=> beta-D-Glucose 6-phosphate (R02739, EC 5.3.1.9). Catalysed by glucose-6-phosphate isomerase: pgi.

## Glycolysis (Embden-Meyerhof pathway), glucose => pyruvate (module M00001, complete in this genome)
1. alpha-D-Glucose => alpha-D-Glucose 6-phosphate. ATP + alpha-D-Glucose <=> ADP + alpha-D-Glucose 6-phosphate (R01786, EC 2.7.1.2). Catalysed by glucokinase: glk (LA76x_1757), glk (LA76x_2448), LA76x_4841.
2. alpha-D-Glucose 6-phosphate <=> D-Fructose 6-phosphate. Reaction R13199 (pgi), as in step 9 of module M00004.
3. D-Fructose 6-phosphate => D-Fructose 1,6-bisphosphate. ATP + D-Fructose 6-phosphate <=> ADP + D-Fructose 1,6-bisphosphate (R00756, EC 2.7.1.11). Catalysed by ATP-dependent phosphofructokinase / diphosphate-dependent phosphofructokinase: LA76x_4220.
4. D-Fructose 1,6-bisphosphate <=> Glycerone phosphate + D-Glyceraldehyde 3-phosphate (R01068, EC 4.1.2.13). Catalysed by fructose-bisphosphate aldolase, class I: fbab (LA76x_1368).
5. Glycerone phosphate <=> D-Glyceraldehyde 3-phosphate. D-Glyceraldehyde 3-phosphate <=> Glycerone phosphate (R01015, EC 5.3.1.1). Catalysed by triosephosphate isomerase (TIM): tpiA (LA76x_2989).
6. D-Glyceraldehyde 3-phosphate <=> 3-Phospho-D-glyceroyl phosphate. D-Glyceraldehyde 3-phosphate + Orthophosphate + NAD+ <=> 3-Phospho-D-glyceroyl phosphate + NADH + H+ (R01061, EC 1.2.1.12). Catalysed by glyceraldehyde 3-phosphate dehydrogenase (phosphorylating): gap (LA76x_4130).
7. 3-Phospho-D-glyceroyl phosphate <=> 3-Phospho-D-glycerate. ATP + 3-Phospho-D-glycerate <=> ADP + 3-Phospho-D-glyceroyl phosphate (R01512, EC 2.7.2.3). Catalysed by phosphoglycerate kinase: pgk (LA76x_4111).
8. 3-Phospho-D-glycerate <=> 2-Phospho-D-glycerate. 2-Phospho-D-glycerate <=> 3-Phospho-D-glycerate (R01518, EC 5.4.2.12). Catalysed by 2,3-bisphosphoglycerate-independent phosphoglycerate mutase: gpmI (LA76x_4611).
9. 2-Phospho-D-glycerate <=> Phosphoenolpyruvate. 2-Phospho-D-glycerate <=> Phosphoenolpyruvate + H2O (R00658, EC 4.2.1.11). Catalysed by enolase 1/2/3: eno (LA76x_3704).
10. Phosphoenolpyruvate => Pyruvate. ATP + Pyruvate <=> ADP + Phosphoenolpyruvate (R00200, EC 2.7.1.40). Catalysed by pyruvate kinase: pyk (LA76x_1366).

## Citrate cycle (TCA cycle, Krebs cycle) (module M00009, complete in this genome)
1. Acetyl-CoA + Oxaloacetate <=> Citrate. Citrate + CoA <=> Acetyl-CoA + H2O + Oxaloacetate (R00351, EC 2.3.3.1, 2.3.3.5). Catalysed by citrate synthase: gltA (LA76x_4161); 2-methylcitrate synthase: LA76x_3876.
2. Citrate => Isocitrate. Citrate <=> cis-Aconitate + H2O (R01325, EC 4.2.1.3). Catalysed by aconitate hydratase 2 / 2-methylisocitrate dehydratase: acnB (LA76x_2789); aconitate hydratase A / 2-methylisocitrate dehydratase: acnA (LA76x_2791). Then: Isocitrate <=> cis-Aconitate + H2O (R01900, EC 4.2.1.3). Catalysed by aconitate hydratase 2 / 2-methylisocitrate dehydratase: acnB; aconitate hydratase A / 2-methylisocitrate dehydratase: acnA. Alternatively: Citrate <=> Isocitrate (R01324, EC 4.2.1.3). Catalysed by aconitate hydratase 2 / 2-methylisocitrate dehydratase: acnB; aconitate hydratase A / 2-methylisocitrate dehydratase: acnA.
3. Isocitrate => 2-Oxoglutarate. Isocitrate + NADP+ <=> Oxalosuccinate + NADPH + H+ (R01899, EC 1.1.1.42). Catalysed by isocitrate dehydrogenase: icd (LA76x_5159). Then: Oxalosuccinate <=> 2-Oxoglutarate + CO2 (R00268, EC 1.1.1.42). Catalysed by isocitrate dehydrogenase: icd. Alternatively: Isocitrate + NADP+ <=> 2-Oxoglutarate + CO2 + NADPH + H+ (R00267, EC 1.1.1.42). Catalysed by isocitrate dehydrogenase: icd. Alternatively: Isocitrate + NAD+ <=> 2-Oxoglutarate + CO2 + NADH + H+ (R00709, EC 1.1.1.41). Catalysed by isocitrate dehydrogenase (NAD+): LA76x_3549.
4. 2-Oxoglutarate + Enzyme N6-(lipoyl)lysine => [Dihydrolipoyllysine-residue succinyltransferase] S-succinyldihydrolipoyllysine. 2-Oxoglutarate + Thiamin diphosphate <=> 3-Carboxy-1-hydroxypropyl-ThPP + CO2 (R00621, EC 1.2.4.2). Catalysed by 2-oxoglutarate dehydrogenase E1 component: sucA (LA76x_2491). Then: 3-Carboxy-1-hydroxypropyl-ThPP + Enzyme N6-(lipoyl)lysine <=> [Dihydrolipoyllysine-residue succinyltransferase] S-succinyldihydrolipoyllysine + Thiamin diphosphate (R03316, EC 1.2.4.2). Catalysed by 2-oxoglutarate dehydrogenase E1 component: sucA. Alternatively: 2-Oxoglutarate + Enzyme N6-(lipoyl)lysine <=> [Dihydrolipoyllysine-residue succinyltransferase] S-succinyldihydrolipoyllysine + CO2 (R01700, EC 1.2.4.2). Catalysed by 2-oxoglutarate dehydrogenase E1 component: sucA.
5. [Dihydrolipoyllysine-residue succinyltransferase] S-succinyldihydrolipoyllysine => Succinyl-CoA + Enzyme N6-(dihydrolipoyl)lysine. Succinyl-CoA + Enzyme N6-(dihydrolipoyl)lysine <=> CoA + [Dihydrolipoyllysine-residue succinyltransferase] S-succinyldihydrolipoyllysine (R02570, EC 2.3.1.61). Catalysed by 2-oxoglutarate dehydrogenase E2 component (dihydrolipoamide succinyltransferase): sucB (LA76x_2490).
6. Enzyme N6-(dihydrolipoyl)lysine => Enzyme N6-(lipoyl)lysine. Enzyme N6-(dihydrolipoyl)lysine + NAD+ <=> Enzyme N6-(lipoyl)lysine + NADH + H+ (R07618, EC 1.8.1.4). Catalysed by dihydrolipoyl dehydrogenase: lpdA (LA76x_2489), lpdA (LA76x_4394).
7. Succinyl-CoA <=> Succinate. ATP + Succinate + CoA <=> ADP + Orthophosphate + Succinyl-CoA (R00405, EC 6.2.1.5). Catalysed by succinyl-CoA synthetase alpha subunit: sucD (LA76x_1202); succinyl-CoA synthetase beta subunit: sucC (LA76x_1201).
8. Succinate <=> Fumarate. Quinone + Succinate <=> Hydroquinone + Fumarate (R02164, EC 1.3.5.1). Catalysed by succinate dehydrogenase flavoprotein subunit: sdhA (LA76x_2196); succinate dehydrogenase iron-sulfur subunit: LA76x_2197; succinate dehydrogenase cytochrome b subunit: sdhC (LA76x_2194); succinate dehydrogenase membrane anchor subunit: sdhD (LA76x_2195).
9. Fumarate <=> (S)-Malate. (S)-Malate <=> Fumarate + H2O (R01082, EC 4.2.1.2). Catalysed by fumarate hydratase, class I: LA76x_2174; fumarate hydratase, class II: LA76x_2502.
10. (S)-Malate <=> Oxaloacetate. (S)-Malate + NAD+ <=> Oxaloacetate + NADH + H+ (R00342, EC 1.1.1.37). Catalysed by malate dehydrogenase: mdh (LA76x_3888).

## Methylcitrate cycle (module M00982, complete in this genome)
1. Oxaloacetate + Propanoyl-CoA <=> 2-Methylcitrate. 2-Methylcitrate + CoA <=> Propanoyl-CoA + Oxaloacetate + H2O (R00931, EC 2.3.3.5). Catalysed by 2-methylcitrate synthase: LA76x_3876.
2. 2-Methylcitrate => 2-Methyl-trans-aconitate. Reaction R11263. No gene is listed for this step.
3. 2-Methyl-trans-aconitate => (Z)-But-2-ene-1,2,3-tricarboxylate. Reaction R11264. No gene is listed for this step.
* Alternative to steps 2-3: 2-Methylcitrate => (Z)-But-2-ene-1,2,3-tricarboxylate. 2-Methylcitrate <=> (Z)-But-2-ene-1,2,3-tricarboxylate + H2O (R04424, EC 4.2.1.79). Catalysed by 2-methylcitrate dehydratase: prpD (LA76x_3858).
4. (Z)-But-2-ene-1,2,3-tricarboxylate <=> (2S,3R)-3-Hydroxybutane-1,2,3-tricarboxylate. (2S,3R)-3-Hydroxybutane-1,2,3-tricarboxylate <=> (Z)-But-2-ene-1,2,3-tricarboxylate + H2O (R04425, EC 4.2.1.99). Catalysed by aconitate hydratase 2 / 2-methylisocitrate dehydratase: acnB; aconitate hydratase A / 2-methylisocitrate dehydratase: acnA.
5. (2S,3R)-3-Hydroxybutane-1,2,3-tricarboxylate <=> Succinate. (2S,3R)-3-Hydroxybutane-1,2,3-tricarboxylate <=> Pyruvate + Succinate (R00409, EC 4.1.3.30). Catalysed by isocitrate/methylisocitrate lyase: aceA (LA76x_4667); methylisocitrate lyase: prpB (LA76x_3877).
6. Succinate <=> Fumarate. Reaction R02164 (sdhA, LA76x_2197, sdhC, sdhD), as in step 8 of module M00009.
7. Fumarate <=> (S)-Malate. Reaction R01082 (LA76x_2174, LA76x_2502), as in step 9 of module M00009.
8. (S)-Malate <=> Oxaloacetate. Reaction R00342 (mdh), as in step 10 of module M00009.

## Glyoxylate cycle (module M00012, complete in this genome)
1. Acetyl-CoA + Oxaloacetate <=> Citrate. Reaction R00351 (gltA, LA76x_3876), as in step 1 of module M00009.
2. Citrate => cis-Aconitate. Reaction R01325 (acnB, acnA), as in step 2 of module M00009.
3. cis-Aconitate => Isocitrate. Reaction R01900 (acnB, acnA), as in step 2 of module M00009.
4. Isocitrate => Glyoxylate. Isocitrate <=> Succinate + Glyoxylate (R00479, EC 4.1.3.1). Catalysed by isocitrate/methylisocitrate lyase: aceA.
5. Acetyl-CoA + Glyoxylate <=> (S)-Malate. (S)-Malate + CoA <=> Acetyl-CoA + H2O + Glyoxylate (R00472, EC 2.3.3.9). Catalysed by malate synthase: aceB (LA76x_4668).
6. (S)-Malate <=> Oxaloacetate. Reaction R00342 (mdh), as in step 10 of module M00009.

## Entner-Doudoroff pathway, glucose-6P => glyceraldehyde-3P + pyruvate (module M00008, complete in this genome)
1. beta-D-Glucose 6-phosphate => D-Glucono-1,5-lactone 6-phosphate. Reaction R02736 (zwf), as in step 1 of module M00004.
2. D-Glucono-1,5-lactone 6-phosphate => 6-Phospho-D-gluconate. Reaction R02035 (LA76x_2447, pgl), as in step 2 of module M00004.
3. 6-Phospho-D-gluconate => 2-Dehydro-3-deoxy-6-phospho-D-gluconate. 6-Phospho-D-gluconate <=> 2-Dehydro-3-deoxy-6-phospho-D-gluconate + H2O (R02036, EC 4.2.1.12). Catalysed by phosphogluconate dehydratase: edd (LA76x_4867).
4. 2-Dehydro-3-deoxy-6-phospho-D-gluconate <=> D-Glyceraldehyde 3-phosphate + Pyruvate (R05605, EC 4.1.2.14). Catalysed by 2-dehydro-3-deoxyphosphogluconate aldolase / (4S)-4-hydroxy-2-oxoglutarate aldolase: eda (LA76x_4865).

## Glycine cleavage system (module M00621, complete in this genome)
1. Glycine + Lipoylprotein <=> [Protein]-S8-aminomethyldihydrolipoyllysine + CO2 (R03425, EC 1.4.4.2). Catalysed by glycine cleavage system P protein (glycine dehydrogenase): gcvP (LA76x_3644).
2. [Protein]-S8-aminomethyldihydrolipoyllysine + Tetrahydrofolate <=> Dihydrolipoylprotein + 5,10-Methylenetetrahydrofolate + Ammonia (R04125, EC 2.1.2.10). Catalysed by glycine cleavage system T protein (aminomethyltransferase): gcvT (LA76x_1452).
3. Dihydrolipoylprotein => Lipoylprotein. Dihydrolipoylprotein + NAD+ <=> Lipoylprotein + NADH + H+ (R03815, EC 1.8.1.4). Catalysed by dihydrolipoyl dehydrogenase: lpdA.
4. From the substrate of step 2: Glycine + Tetrahydrofolate => Ammonia + 5,10-Methylenetetrahydrofolate. Glycine + Tetrahydrofolate + NAD+ <=> 5,10-Methylenetetrahydrofolate + Ammonia + CO2 + NADH + H+ (R01221, EC 1.4.1.27). Catalysed by glycine cleavage system P protein (glycine dehydrogenase): gcvP; dihydrolipoyl dehydrogenase: lpdA; glycine cleavage system T protein (aminomethyltransferase): gcvT; glycine cleavage system H protein: gcvH (LA76x_1454).

## Reductive pentose phosphate cycle (Calvin cycle) (module M00165, partly present)
1. CO2 + D-Ribulose 1,5-bisphosphate => 3-Phospho-D-glycerate. Reaction R00024. No gene is listed for this step.
2. 3-Phospho-D-glycerate <=> 3-Phospho-D-glyceroyl phosphate. Reaction R01512 (pgk), as in step 7 of module M00001.
3. 3-Phospho-D-glyceroyl phosphate <=> D-Glyceraldehyde 3-phosphate. Reaction R01061 (gap), as in step 6 of module M00001.
4. D-Glyceraldehyde 3-phosphate <=> Glycerone phosphate. Reaction R01015 (tpiA), as in step 5 of module M00001.
5. D-Glyceraldehyde 3-phosphate + Glycerone phosphate <=> D-Fructose 1,6-bisphosphate. Reaction R01068 (fbab), as in step 4 of module M00001.
6. D-Fructose 1,6-bisphosphate => D-Fructose 6-phosphate. D-Fructose 1,6-bisphosphate + H2O <=> D-Fructose 6-phosphate + Orthophosphate (R00762, EC 3.1.3.11). Catalysed by fructose-1,6-bisphosphatase I: LA76x_0032.
7. D-Fructose 6-phosphate + D-Glyceraldehyde 3-phosphate <=> D-Erythrose 4-phosphate + D-Xylulose 5-phosphate. Reaction R01067 (tkt), as in step 8 of module M00004.
8. D-Erythrose 4-phosphate + Glycerone phosphate => Sedoheptulose 1,7-bisphosphate. Sedoheptulose 1,7-bisphosphate <=> Glycerone phosphate + D-Erythrose 4-phosphate (R01829, EC 4.1.2.13). Catalysed by fructose-bisphosphate aldolase, class I: fbab.
9. From the product of step 7: D-Erythrose 4-phosphate + D-Fructose 6-phosphate <=> Sedoheptulose 7-phosphate + D-Glyceraldehyde 3-phosphate. Reaction R08575 (tal), as in step 7 of module M00004.
10. From the product of step 8: Sedoheptulose 1,7-bisphosphate => Sedoheptulose 7-phosphate. Reaction R01845. No gene is listed for this step.
11. Sedoheptulose 7-phosphate + D-Glyceraldehyde 3-phosphate <=> D-Ribose 5-phosphate + D-Xylulose 5-phosphate. Reaction R01641 (tkt), as in step 6 of module M00004.
12. D-Ribose 5-phosphate <=> D-Ribulose 5-phosphate. Reaction R01056 (rpiA), as in step 5 of module M00004.
13. From the product of step 11: D-Xylulose 5-phosphate <=> D-Ribulose 5-phosphate. Reaction R01529 (rpe), as in step 4 of module M00004.
14. D-Ribulose 5-phosphate => D-Ribulose 1,5-bisphosphate. Reaction R01523. No gene is listed for this step.

## Serine biosynthesis, glycerate-3P => serine (module M00020, partly present)
1. 3-Phospho-D-glycerate => 3-Phosphonooxypyruvate. 3-Phospho-D-glycerate + NAD+ <=> 3-Phosphonooxypyruvate + NADH + H+ (R01513, EC 1.1.1.95). Catalysed by D-3-phosphoglycerate dehydrogenase / 2-oxoglutarate reductase: serA (LA76x_3841).
2. 3-Phosphonooxypyruvate => O-Phospho-L-serine. O-Phospho-L-serine + 2-Oxoglutarate <=> 3-Phosphonooxypyruvate + L-Glutamate (R04173, EC 2.6.1.52). Catalysed by phosphoserine aminotransferase: serC (LA76x_2257).
3. O-Phospho-L-serine => L-Serine. Reaction R00582. No gene is listed for this step.

## C4-dicarboxylic acid cycle, NADP - malic enzyme type (module M00172, partly present)
1. Phosphoenolpyruvate => Oxaloacetate. Orthophosphate + Oxaloacetate <=> H2O + Phosphoenolpyruvate + CO2 (R00345, EC 4.1.1.31). Catalysed by phosphoenolpyruvate carboxylase: LA76x_4543.
2. Oxaloacetate <=> (S)-Malate. Reaction R00343. No gene is listed for this step.
3. (S)-Malate <=> Pyruvate + CO2. (S)-Malate + NADP+ <=> Pyruvate + CO2 + NADPH + H+ (R00216, EC 1.1.1.40). Catalysed by malate dehydrogenase (oxaloacetate-decarboxylating)(NADP+): LA76x_4510.
4. Pyruvate => Phosphoenolpyruvate. Reaction R00206. No gene is listed for this step.

## Further reactions
* Acetyl-CoA => Malonyl-CoA. ATP + Acetyl-CoA + HCO3- <=> ADP + Orthophosphate + Malonyl-CoA (R00742, EC 6.4.1.2). Catalysed by acetyl-CoA carboxylase, biotin carboxylase subunit: accC (LA76x_4304); acetyl-CoA carboxylase carboxyl transferase subunit alpha: accA (LA76x_1903); acetyl-CoA carboxylase carboxyl transferase subunit beta: accD (LA76x_2995); acetyl-CoA carboxylase biotin carboxyl carrier protein: accB (LA76x_4302).
* 3-Hydroxypropionyl-CoA => Propenoyl-CoA. 3-Hydroxypropionyl-CoA <=> Propenoyl-CoA + H2O (R03045, EC 4.2.1.17). Catalysed by 3-hydroxyacyl-CoA dehydrogenase / enoyl-CoA hydratase / 3-hydroxybutyryl-CoA epimerase: LA76x_3491.
* Crotonoyl-CoA <=> (S)-3-Hydroxybutanoyl-CoA. (S)-3-Hydroxybutanoyl-CoA <=> Crotonoyl-CoA + H2O (R03026, EC 4.2.1.150, 4.2.1.17). Catalysed by short-chain-enoyl-CoA hydratase: LA76x_1967; 3-hydroxyacyl-CoA dehydrogenase / enoyl-CoA hydratase / 3-hydroxybutyryl-CoA epimerase: LA76x_3491.
* (S)-3-Hydroxybutanoyl-CoA <=> Acetoacetyl-CoA. (S)-3-Hydroxybutanoyl-CoA + NAD+ <=> Acetoacetyl-CoA + NADH + H+ (R01975, EC 1.1.1.35). Catalysed by 3-hydroxyacyl-CoA dehydrogenase / enoyl-CoA hydratase / 3-hydroxybutyryl-CoA epimerase: LA76x_3491; 3-hydroxyacyl-CoA dehydrogenase: LA76x_2329.
* Acetoacetyl-CoA <=> Acetyl-CoA. 2 Acetyl-CoA <=> CoA + Acetoacetyl-CoA (R00238, EC 2.3.1.9). Catalysed by acetyl-CoA C-acetyltransferase: LA76x_3181, LA76x_4732.
* Pyruvate => Phosphoenolpyruvate. ATP + Pyruvate + H2O <=> AMP + Phosphoenolpyruvate + Orthophosphate (R00199, EC 2.7.9.2). Catalysed by pyruvate, water dikinase: ppsA (LA76x_2359).
* Acetoacetyl-CoA <=> (R)-3-Hydroxybutanoyl-CoA. (R)-3-Hydroxybutanoyl-CoA + NADP+ <=> Acetoacetyl-CoA + NADPH + H+ (R01977, EC 1.1.1.36). Catalysed by acetoacetyl-CoA reductase: phbB (LA76x_3301), phbB (LA76x_3304), phbB (LA76x_4516).
* Hydrogen peroxide => Oxygen. 2 Hydrogen peroxide <=> Oxygen + 2 H2O (R00009, EC 1.11.1.6). Catalysed by catalase: katB (LA76x_0529), LA76x_4884.
* Glycine => L-Serine. 5,10-Methylenetetrahydrofolate + Glycine + H2O <=> Tetrahydrofolate + L-Serine (R00945, EC 2.1.2.1). Catalysed by glycine hydroxymethyltransferase: glyA (LA76x_1146).
* D-Glycerate => 3-Phospho-D-glycerate. ATP + D-Glycerate <=> ADP + 3-Phospho-D-glycerate (R01514, EC 2.7.1.31). Catalysed by D-glycerate 3-kinase: LA76x_1532.
* Acetate <=> Acetyl phosphate. ATP + Acetate <=> ADP + Acetyl phosphate (R00315, EC 2.7.2.1). Catalysed by acetate kinase: LA76x_2895.
* Acetate => Acetyl-CoA. ATP + Acetate + CoA <=> AMP + Diphosphate + Acetyl-CoA (R00235, EC 6.2.1.1). Catalysed by acetyl-CoA synthetase: acs (LA76x_0171).
* 10-Formyltetrahydrofolate => 5,10-Methenyltetrahydrofolate. 5,10-Methenyltetrahydrofolate + H2O <=> 10-Formyltetrahydrofolate + H+ (R01655, EC 3.5.4.9). Catalysed by methylenetetrahydrofolate dehydrogenase (NADP+) / methenyltetrahydrofolate cyclohydrolase: folD (LA76x_2347).
* 5,10-Methenyltetrahydrofolate => 5,10-Methylenetetrahydrofolate. 5,10-Methylenetetrahydrofolate + NADP+ <=> 5,10-Methenyltetrahydrofolate + NADPH (R01220, EC 1.5.1.5). Catalysed by methylenetetrahydrofolate dehydrogenase (NADP+) / methenyltetrahydrofolate cyclohydrolase: folD.
* 5,10-Methylenetetrahydrofolate => 5-Methyltetrahydrofolate. 5-Methyltetrahydrofolate + NAD+ <=> 5,10-Methylenetetrahydrofolate + NADH + H+ (R07168, EC 1.5.1.54). Catalysed by methylenetetrahydrofolate reductase (NADH): metF (LA76x_1410).
* 3-Oxopropanoate => Acetyl-CoA. 3-Oxopropanoate + CoA + NAD+ <=> Acetyl-CoA + CO2 + NADH + H+ (R00705, EC 1.2.1.18, 1.2.1.27). Catalysed by malonate-semialdehyde dehydrogenase (acetylating) / methylmalonate-semialdehyde dehydrogenase: mmsA (LA76x_3376).
* 3-Oxopropanoate => Acetyl-CoA. 3-Oxopropanoate + CoA + NADP+ <=> Acetyl-CoA + CO2 + NADPH + H+ (R00706, EC 1.2.1.18). Catalysed by malonate-semialdehyde dehydrogenase (acetylating) / methylmalonate-semialdehyde dehydrogenase: mmsA.
* 2-Dehydro-3-deoxy-D-gluconate => 2-Dehydro-3-deoxy-6-phospho-D-gluconate. ATP + 2-Dehydro-3-deoxy-D-gluconate <=> ADP + 2-Dehydro-3-deoxy-6-phospho-D-gluconate (R01541, EC 2.7.1.45). Catalysed by 2-dehydro-3-deoxygluconokinase: LA76x_2648.
* O-Acetyl-L-serine + Hydrogen sulfide => L-Cysteine. O-Acetyl-L-serine + Hydrogen sulfide <=> L-Cysteine + Acetate (R00897, EC 2.5.1.47). Catalysed by cysteine synthase: cysK (LA76x_1371), cysK (LA76x_1595).
* D-Ribose 5-phosphate <=> 5-Phospho-alpha-D-ribose 1-diphosphate. ATP + D-Ribose 5-phosphate <=> AMP + 5-Phospho-alpha-D-ribose 1-diphosphate (R01049, EC 2.7.6.1). Catalysed by ribose-phosphate pyrophosphokinase: prs (LA76x_2897), prs (LA76x_3953).
* Pyruvate => Acetyl-CoA. Pyruvate + CoA + NAD+ <=> Acetyl-CoA + CO2 + NADH + H+ (R00209, EC 1.2.1.104). Catalysed by pyruvate dehydrogenase E1 component: aceE (LA76x_4505); dihydrolipoyl dehydrogenase: lpdA; pyruvate dehydrogenase E2 component (dihydrolipoyllysine-residue acetyltransferase): aceF (LA76x_4396).
* Crotonoyl-CoA => Butanoyl-CoA. Butanoyl-CoA + NAD+ <=> Crotonoyl-CoA + NADH + H+ (R01171, EC 1.3.1.44). Catalysed by enoyl-[acyl-carrier protein] reductase / trans-2-enoyl-CoA reductase (NAD+): LA76x_0662.
* 2-Oxoglutarate => Succinyl-CoA. 2-Oxoglutarate + CoA + NAD+ <=> Succinyl-CoA + CO2 + NADH + H+ (R08549, EC 1.2.1.105). Catalysed by 2-oxoglutarate dehydrogenase E1 component: sucA; dihydrolipoyl dehydrogenase: lpdA; 2-oxoglutarate dehydrogenase E2 component (dihydrolipoamide succinyltransferase): sucB.
* alpha-D-Glucose 6-phosphate <=> beta-D-Fructose 6-phosphate (R02740, EC 5.3.1.9). Catalysed by glucose-6-phosphate isomerase: pgi.
* L-Serine => Ammonia + Pyruvate. L-Serine <=> Pyruvate + Ammonia (R00220, EC 4.3.1.17, 4.3.1.19). Catalysed by L-serine dehydratase: LA76x_1515; threonine dehydratase: LA76x_4253.
* Formaldehyde => Formate. S-Formylglutathione + H2O <=> Formate + Glutathione (R00527, EC 3.1.2.12). Catalysed by S-formylglutathione hydrolase: fghA (LA76x_4539).
* Formaldehyde => Formate. S-(Hydroxymethyl)glutathione + NAD+ <=> S-Formylglutathione + NADH + H+ (R06983, EC 1.1.1.284). Catalysed by S-(hydroxymethyl)glutathione dehydrogenase / alcohol dehydrogenase: LA76x_4540.
* D-Glucono-1,5-lactone => D-Gluconic acid. D-Glucono-1,5-lactone + H2O <=> D-Gluconic acid (R01519, EC 3.1.1.17). Catalysed by gluconolactonase: LA76x_4476.

## Modules complete in this genome
* Citrate cycle, first carbon oxidation, oxaloacetate => 2-oxoglutarate (M00010)
* Citrate cycle, second carbon oxidation, 2-oxoglutarate => oxaloacetate (M00011)
* Glyoxylate cycle (M00012)
* Glycolysis, core module involving three-carbon compounds (M00002)
* Pentose phosphate pathway (Pentose phosphate cycle) (M00004)
* PRPP biosynthesis, ribose-5P => PRPP (M00005)
* Pentose phosphate pathway, oxidative phase, glucose-6P => ribulose-5P (M00006)
* Glycolysis (Embden-Meyerhof pathway), glucose => pyruvate (M00001)
* Pentose phosphate pathway, non-oxidative phase, fructose-6P => ribose-5P (M00007)
* Entner-Doudoroff pathway, glucose-6P => glyceraldehyde-3P + pyruvate (M00008)
* Citrate cycle (TCA cycle, Krebs cycle) (M00009)
* Glycine cleavage system (M00621)
* CAM (Crassulacean acid metabolism), dark (M00168)
* Pyruvate oxidation, pyruvate => acetyl-CoA (M00307)
* Methylcitrate cycle (M00982)
